A KEGG organism pathway
Organism: Amycolatopsis thermalba (Prokaryotes > Bacteria > Actinomycetota > Amycolatopsis)
The steps and any description are KEGG's general ones. This genome's genes are matched to them by orthology.
Only part of this genome's gene assignments is listed here. (part 3 of 6)

## Reaction sequence 35
2) (S)-4-Amino-5-oxopentanoate <=> 5-Aminolevulinate. Reaction R02272 (L1857_05180), as in step 3 of reaction sequence 34.
3) 5-Aminolevulinate <=> Porphobilinogen. Reaction R00036 (hemB), as in step 4 of reaction sequence 34.
4) Porphobilinogen <=> Hydroxymethylbilane. Reaction R00084 (hemC), as in step 5 of reaction sequence 34.
5) Hydroxymethylbilane <=> Uroporphyrinogen III. Reaction R03165 (L1857_04870), as in step 6 of reaction sequence 34.
6) Uroporphyrinogen III <=> Precorrin 2. 2 S-Adenosyl-L-methionine + Uroporphyrinogen III <=> 2 S-Adenosyl-L-homocysteine + Precorrin 2 (R03194, EC 2.1.1.107). Catalysed by uroporphyrin-III C-methyltransferase / precorrin-2 dehydrogenase / sirohydrochlorin ferrochelatase: cobA (L1857_17855); uroporphyrinogen III methyltransferase / synthase: L1857_04870.
7) Precorrin 2 <=> Sirohydrochlorin. Precorrin 2 + NAD+ <=> Sirohydrochlorin + NADH + H+ (R03947, EC 1.3.1.76). Catalysed by uroporphyrin-III C-methyltransferase / precorrin-2 dehydrogenase / sirohydrochlorin ferrochelatase: cobA.
8) Sirohydrochlorin <=> Siroheme. Siroheme + 2 H+ <=> Fe2+ + Sirohydrochlorin (R02864, EC 4.99.1.4). Catalysed by uroporphyrin-III C-methyltransferase / precorrin-2 dehydrogenase / sirohydrochlorin ferrochelatase: cobA.

## Reaction sequence 36
1) Chorismate <=> Anthranilate. Chorismate + Ammonia <=> Anthranilate + Pyruvate + H2O (R00985, EC 4.1.3.27). Catalysed by anthranilate synthase component I: L1857_28205. Alternatively: Chorismate + L-Glutamine <=> Anthranilate + Pyruvate + L-Glutamate (R00986, EC 4.1.3.27). Catalysed by anthranilate synthase component I: L1857_28205.
2) Anthranilate <=> N-(5-Phospho-D-ribosyl)anthranilate. N-(5-Phospho-D-ribosyl)anthranilate + Diphosphate <=> Anthranilate + 5-Phospho-alpha-D-ribose 1-diphosphate (R01073, EC 2.4.2.18). Catalysed by anthranilate phosphoribosyltransferase: trpD (L1857_28475).
3) N-(5-Phospho-D-ribosyl)anthranilate <=> 1-(2-Carboxyphenylamino)-1-deoxy-D-ribulose 5-phosphate (R03509, EC 5.3.1.24). Catalysed by phosphoribosyl isomerase A: priA.
4) 1-(2-Carboxyphenylamino)-1-deoxy-D-ribulose 5-phosphate <=> Indoleglycerol phosphate. 1-(2-Carboxyphenylamino)-1-deoxy-D-ribulose 5-phosphate <=> Indoleglycerol phosphate + CO2 + H2O (R03508, EC 4.1.1.48). Catalysed by indole-3-glycerol phosphate synthase: trpC (L1857_28195).
5) Indoleglycerol phosphate <=> L-Tryptophan. L-Serine + Indoleglycerol phosphate <=> L-Tryptophan + D-Glyceraldehyde 3-phosphate + H2O (R02722, EC 4.2.1.20). Catalysed by tryptophan synthase alpha chain: trpA (L1857_28185); tryptophan synthase beta chain: trpB (L1857_28190).

## Reaction sequence 37 (genes listed for only part of it)
1) AMP <=> IMP. Reaction R00181.
2) IMP <=> Inosine. IMP + H2O <=> Inosine + Orthophosphate (R01126, EC 3.1.3.5). Catalysed by 5'-nucleotidase: L1857_01570; 5'-nucleotidase: L1857_33975.
3) From the substrate of step 1: AMP <=> Adenosine. AMP + H2O <=> Adenosine + Orthophosphate (R00183, EC 3.1.3.5). Catalysed by 5'-nucleotidase: L1857_01570; 5'-nucleotidase: L1857_33975.
4) Adenosine <=> Inosine. Adenosine + H2O <=> Inosine + Ammonia (R01560, EC 3.5.4.4). Catalysed by purine-nucleoside/S-methyl-5'-thioadenosine phosphorylase / adenosine deaminase: pgeF (L1857_15445).
5) Inosine <=> Hypoxanthine. Inosine + Orthophosphate <=> Hypoxanthine + alpha-D-Ribose 1-phosphate (R01863, EC 2.4.2.1). Catalysed by purine-nucleoside/S-methyl-5'-thioadenosine phosphorylase / adenosine deaminase: pgeF.
6) Hypoxanthine <=> Xanthine. Hypoxanthine + NAD+ + H2O <=> Xanthine + NADH + H+ (R01768, EC 1.17.1.4). Catalysed by xanthine dehydrogenase YagT iron-sulfur-binding subunit: L1857_12475, L1857_29560.
7) Xanthine <=> Urate. Reaction R02103 (L1857_12475, L1857_29560), as in step 1 of reaction sequence 11.

## Reaction sequence 38 (genes listed for only part of it)
1) Phosphoenolpyruvate + D-Erythrose 4-phosphate <=> 2-Dehydro-3-deoxy-D-arabino-heptonate 7-phosphate. Reaction R01826.
2) 2-Dehydro-3-deoxy-D-arabino-heptonate 7-phosphate <=> 3-Dehydroquinate. 2-Dehydro-3-deoxy-D-arabino-heptonate 7-phosphate <=> 3-Dehydroquinate + Orthophosphate (R03083, EC 4.2.3.4). Catalysed by 3-dehydroquinate synthase: aroB (L1857_23660).
3) 3-Dehydroquinate <=> 3-Dehydroshikimate. 3-Dehydroquinate <=> 3-Dehydroshikimate + H2O (R03084, EC 4.2.1.10). Catalysed by 3-dehydroquinate dehydratase II: aroQ (L1857_23655).
4) 3-Dehydroshikimate <=> Shikimate. Reaction R02413.
5) Shikimate <=> Shikimate 3-phosphate. ATP + Shikimate <=> ADP + Shikimate 3-phosphate (R02412, EC 2.7.1.71). Catalysed by shikimate kinase: L1857_23665.
6) Shikimate 3-phosphate <=> 5-O-(1-Carboxyvinyl)-3-phosphoshikimate. Phosphoenolpyruvate + Shikimate 3-phosphate <=> Orthophosphate + 5-O-(1-Carboxyvinyl)-3-phosphoshikimate (R03460, EC 2.5.1.19). Catalysed by 3-phosphoshikimate 1-carboxyvinyltransferase: aroA (L1857_16285).
7) 5-O-(1-Carboxyvinyl)-3-phosphoshikimate <=> Chorismate. 5-O-(1-Carboxyvinyl)-3-phosphoshikimate <=> Chorismate + Orthophosphate (R01714, EC 4.2.3.5). Catalysed by chorismate synthase: aroC (L1857_23670).

## Reaction sequence 39 (genes listed for only part of it)
1) D-Glucose 1-phosphate <=> UDP-glucose. UTP + D-Glucose 1-phosphate <=> Diphosphate + UDP-glucose (R00289, EC 2.7.7.9). Catalysed by UTP--glucose-1-phosphate uridylyltransferase: L1857_33175.
2) UDP-glucose <=> UDP-glucuronate. UDP-glucose + H2O + 2 NAD+ <=> UDP-glucuronate + 2 NADH + 2 H+ (R00286, EC 1.1.1.22). Catalysed by UDPglucose 6-dehydrogenase: L1857_02975, L1857_15675.
3) UDP-glucuronate <=> beta-D-Glucuronoside. Reaction R01383.
4) beta-D-Glucuronoside <=> D-Glucuronate. H2O + beta-D-Glucuronoside <=> D-Glucuronate + Alcohol (R01478, EC 3.2.1.31). Catalysed by beta-glucuronidase: uidA (L1857_21355).
5) D-Glucuronate <=> L-Gulonate. Reaction R01481.
6) L-Gulonate <=> L-Gulono-1,4-lactone. L-Gulono-1,4-lactone + H2O <=> L-Gulonate (R02933, EC 3.1.1.17). Catalysed by gluconolactonase: L1857_12595.
7) L-Gulono-1,4-lactone => Ascorbate. Reaction R03184 then R00647 or R10053.

## Reaction sequence 40 (genes listed for only part of it)
1) IMP <=> Xanthosine 5'-phosphate. Reaction R01130.
2) Xanthosine 5'-phosphate <=> GMP. ATP + Xanthosine 5'-phosphate + Ammonia <=> AMP + Diphosphate + GMP (R01230, EC 6.3.5.2). Catalysed by GMP synthase (glutamine-hydrolysing): guaA (L1857_06285). Alternatively: ATP + Xanthosine 5'-phosphate + L-Glutamine + H2O <=> AMP + Diphosphate + GMP + L-Glutamate (R01231, EC 6.3.5.2). Catalysed by GMP synthase (glutamine-hydrolysing): guaA.
3) GMP <=> GDP. ATP + GMP <=> ADP + GDP (R00332, EC 2.7.4.8). Catalysed by guanylate kinase: gmk (L1857_23570).
4) GDP <=> GTP. ATP + GDP <=> ADP + GTP (R00330, EC 2.7.4.6). Catalysed by nucleoside-diphosphate kinase: ndk.

## Reaction sequence 41 (genes listed for only part of it)
1) ADP <=> dADP. Reaction R02017.
2) dADP <=> dATP. ATP + dADP <=> ADP + dATP (R01137, EC 2.7.4.6). Catalysed by nucleoside-diphosphate kinase: ndk.
3) New starting compound: GDP <=> dGDP. Reaction R02019.
4) dGDP <=> dGTP. ATP + dGDP <=> ADP + dGTP (R01857, EC 2.7.4.6). Catalysed by nucleoside-diphosphate kinase: ndk.
5) New starting compound: CDP <=> dCDP. Reaction R02024.
6) dCDP <=> dCTP. ATP + dCDP <=> ADP + dCTP (R02326, EC 2.7.4.6). Catalysed by nucleoside-diphosphate kinase: ndk.
7) New starting compound: UDP <=> dUDP. Reaction R02018.
8) dUDP <=> dUTP. Reaction R02331 (ndk), as in step 2 of reaction sequence 22.

## Reaction sequence 42 (genes listed for only part of it)
1) L-Tyrosine <=> 3-(4-Hydroxyphenyl)pyruvate. L-Tyrosine + 2-Oxoglutarate <=> 3-(4-Hydroxyphenyl)pyruvate + L-Glutamate (R00734, EC 2.6.1.1). Catalysed by aspartate aminotransferase: L1857_20145.
2) 3-(4-Hydroxyphenyl)pyruvate <=> Homogentisate. 3-(4-Hydroxyphenyl)pyruvate + Oxygen <=> Homogentisate + CO2 (R02521, EC 1.13.11.27). Catalysed by 4-hydroxyphenylpyruvate dioxygenase: hppD (L1857_32410).
3) Homogentisate <=> 4-Maleylacetoacetate. Homogentisate + Oxygen <=> 4-Maleylacetoacetate (R02519, EC 1.13.11.5). Catalysed by homogentisate 1,2-dioxygenase: hmgA (L1857_17400).
4) 4-Maleylacetoacetate <=> 4-Fumarylacetoacetate. Reaction R03181.
5) 4-Fumarylacetoacetate <=> Acetoacetate + Fumarate. Acetoacetate + Fumarate <=> 4-Fumarylacetoacetate + H2O (R01364, EC 3.7.1.2). Catalysed by fumarylacetoacetase: fahA (L1857_12670).

## Reaction sequence 43 (genes listed for only part of it)
1) D-Glucose 1-phosphate <=> ADP-glucose. Reaction R00948.
2) ADP-glucose <=> Amylose. Reaction R02421.
3) Amylose <=> Starch (R02110, EC 2.4.1.18). Catalysed by 1,4-alpha-glucan branching enzyme: glgB (L1857_16600); 1,4-alpha-glucan branching enzyme: L1857_09875.
4) Starch <=> Maltodextrin. Starch + n H2O <=> (n+1) Maltodextrin (R11261, EC 3.2.1.68). Catalysed by isoamylase: glgX (L1857_16620), glgX (L1857_16635).
5) Maltodextrin <=> 1-alpha-D-[(1->4)-alpha-D-Glucosyl](n-1)-alpha-D-glucopyranoside (R01824, EC 5.4.99.15). Catalysed by (1->4)-alpha-D-glucan 1-alpha-D-glucosylmutase: treY (L1857_16630).
6) 1-alpha-D-[(1->4)-alpha-D-Glucosyl](n-1)-alpha-D-glucopyranoside <=> alpha,alpha-Trehalose. 1-alpha-D-[(1->4)-alpha-D-Glucosyl](n-1)-alpha-D-glucopyranoside + H2O <=> alpha,alpha-Trehalose + Maltodextrin (R11256, EC 3.2.1.141). Catalysed by maltooligosyltrehalose trehalohydrolase: treZ (L1857_16625).

## Reaction sequence 44 (genes listed for only part of it)
1) L-Glutamate + L-Cysteine <=> gamma-L-Glutamyl-L-cysteine. ATP + L-Glutamate + L-Cysteine <=> ADP + Orthophosphate + gamma-L-Glutamyl-L-cysteine (R00894, EC 6.3.2.2). Catalysed by glutamate---cysteine ligase / carboxylate-amine ligase: L1857_30870.
2) New starting compound: L-Histidine <=> Hercynine. L-Histidine + 3 S-Adenosyl-L-methionine + H+ <=> Hercynine + 3 S-Adenosyl-L-homocysteine (R01169, EC 2.1.1.44). Catalysed by L-histidine Nalpha-methyltransferase: egtD (L1857_17965).
3) gamma-L-Glutamyl-L-cysteine + Hercynine <=> gamma-L-Glutamyl-S-(hercyn-2-yl)-L-cysteine S-oxide. Hercynine + gamma-L-Glutamyl-L-cysteine + Oxygen <=> gamma-L-Glutamyl-S-(hercyn-2-yl)-L-cysteine S-oxide + H2O (R11013, EC 1.14.99.50). Catalysed by gamma-glutamyl hercynylcysteine S-oxide synthase: egtB (L1857_17955).
4) gamma-L-Glutamyl-S-(hercyn-2-yl)-L-cysteine S-oxide <=> S-(Hercyn-2-yl)-L-cysteine S-oxide. gamma-L-Glutamyl-S-(hercyn-2-yl)-L-cysteine S-oxide + H2O <=> S-(Hercyn-2-yl)-L-cysteine S-oxide + L-Glutamate (R11021, EC 3.5.1.118). Catalysed by gamma-glutamyl hercynylcysteine S-oxide hydrolase: egtC (L1857_17960).
5) S-(Hercyn-2-yl)-L-cysteine S-oxide <=> Ergothioneine. Reaction R11023.

## Reaction sequence 45 (genes listed for only part of it)
1) L-Methionine <=> S-Adenosyl-L-methionine. Orthophosphate + Diphosphate + S-Adenosyl-L-methionine <=> ATP + L-Methionine + H2O (R00177, EC 2.5.1.6). Catalysed by S-adenosylmethionine synthetase: metK (L1857_23555).
2) S-Adenosyl-L-methionine <=> S-Adenosyl-L-homocysteine. S-Adenosyl-L-methionine + DNA cytosine <=> S-Adenosyl-L-homocysteine + 5-Methylcytosine in DNA (R04858, EC 2.1.1.37). Catalysed by DNA (cytosine-5)-methyltransferase 1: L1857_33275.
3) S-Adenosyl-L-homocysteine <=> L-Homocysteine. S-Adenosyl-L-homocysteine + H2O <=> Adenosine + L-Homocysteine (R00192, EC 3.13.2.1). Catalysed by adenosylhomocysteinase: ahcY (L1857_31960).
4) L-Serine + L-Homocysteine <=> L-Cystathionine. Reaction R01290.

## Reaction sequence 46 (genes listed for only part of it)
1) L-Aspartate <=> Iminoaspartate. Reaction R00481 or R07410 or R07407.
2) Iminoaspartate <=> Quinolinate. Quinolinate + 2 H2O + Orthophosphate <=> Iminoaspartate + Glycerone phosphate (R04292, EC 2.5.1.72). Catalysed by quinolinate synthase: nadA (L1857_28355).
3) Quinolinate <=> Nicotinate D-ribonucleotide. Nicotinate D-ribonucleotide + Diphosphate + CO2 <=> Quinolinate + 5-Phospho-alpha-D-ribose 1-diphosphate (R03348, EC 2.4.2.19). Catalysed by nicotinate-nucleotide pyrophosphorylase (carboxylating): nadC (L1857_28345).
4) Nicotinate D-ribonucleotide <=> Deamino-NAD+. ATP + Nicotinate D-ribonucleotide <=> Diphosphate + Deamino-NAD+ (R03005, EC 2.7.7.18). Catalysed by nicotinate-nucleotide adenylyltransferase: nadD (L1857_11595).
5) Deamino-NAD+ <=> NAD+. Reaction R00189 or R00257.

## Reaction sequence 47 (genes listed for only part of it)
1) L-Valine <=> 3-Methyl-2-oxobutanoic acid. Reaction R01214.
2) 3-Methyl-2-oxobutanoic acid <=> 2-Dehydropantoate. 5,10-Methylenetetrahydrofolate + 3-Methyl-2-oxobutanoic acid + H2O <=> Tetrahydrofolate + 2-Dehydropantoate (R01226, EC 2.1.2.11). Catalysed by 3-methyl-2-oxobutanoate hydroxymethyltransferase: panB (L1857_08020).
3) 2-Dehydropantoate <=> (R)-Pantoate. Reaction R02472.
4) New starting compound: L-Aspartate <=> beta-Alanine. L-Aspartate <=> beta-Alanine + CO2 (R00489, EC 4.1.1.11). Catalysed by aspartate 1-decarboxylase: L1857_34920.
5) (R)-Pantoate + beta-Alanine <=> Pantothenate. ATP + (R)-Pantoate + beta-Alanine <=> AMP + Diphosphate + Pantothenate (R02473, EC 6.3.2.1). Catalysed by pantoate--beta-alanine ligase: panC (L1857_34925).

## Reaction sequence 48 (genes listed for only part of it)
1) GMP <=> Guanosine. GMP + H2O <=> Guanosine + Orthophosphate (R01227, EC 3.1.3.5). Catalysed by 5'-nucleotidase: L1857_01570; 5'-nucleotidase: L1857_33975.
2) Guanosine <=> Guanine. Guanosine + Orthophosphate <=> Guanine + alpha-D-Ribose 1-phosphate (R02147, EC 2.4.2.1). Catalysed by purine-nucleoside/S-methyl-5'-thioadenosine phosphorylase / adenosine deaminase: pgeF.
3) Guanine <=> Xanthine. Reaction R01676.
4) Xanthine <=> Urate. Reaction R02103 (L1857_12475, L1857_29560), as in step 1 of reaction sequence 11.

## Reaction sequence 49 (genes listed for only part of it)
1) Glycine + NAD+ <=> ADP-5-ethyl-4-methylthiazole-2-carboxylate. Reaction R12026.
2) ADP-5-ethyl-4-methylthiazole-2-carboxylate <=> 2-(2-Carboxy-4-methylthiazol-5-yl)ethyl phosphate. Reaction R10711.
3) New starting compound: Aminoimidazole ribotide <=> 4-Amino-2-methyl-5-(phosphooxymethyl)pyrimidine. Aminoimidazole ribotide + S-Adenosyl-L-methionine <=> 4-Amino-2-methyl-5-(phosphooxymethyl)pyrimidine + 5'-Deoxyadenosine + L-Methionine + Formate + CO (R03472, EC 4.1.99.17). Catalysed by phosphomethylpyrimidine synthase: thiC (L1857_34275).
4) 4-Amino-2-methyl-5-(phosphooxymethyl)pyrimidine <=> 4-Amino-5-hydroxymethyl-2-methylpyrimidine diphosphate. ATP + 4-Amino-2-methyl-5-(phosphooxymethyl)pyrimidine <=> ADP + 4-Amino-5-hydroxymethyl-2-methylpyrimidine diphosphate (R04509, EC 2.7.4.7). Catalysed by hydroxymethylpyrimidine/phosphomethylpyrimidine kinase: thiD (L1857_34280), thiD (L1857_34285).
5) 4-Amino-5-hydroxymethyl-2-methylpyrimidine diphosphate + 2-(2-Carboxy-4-methylthiazol-5-yl)ethyl phosphate <=> Thiamin monophosphate. 4-Amino-5-hydroxymethyl-2-methylpyrimidine diphosphate + 2-(2-Carboxy-4-methylthiazol-5-yl)ethyl phosphate <=> Thiamin monophosphate + Diphosphate + CO2 (R10712, EC 2.5.1.3). Catalysed by thiamine-phosphate pyrophosphorylase: thiE (L1857_34310).
6) Thiamin monophosphate <=> Thiamin diphosphate. Reaction R00617.

## Reaction sequence 50 (genes listed for only part of it)
1) 5-(2-Hydroxyethyl)-4-methylthiazole <=> 4-Methyl-5-(2-phosphooxyethyl)thiazole. Reaction R04448.
2) New starting compound: 4-Amino-5-hydroxymethyl-2-methylpyrimidine <=> 4-Amino-2-methyl-5-(phosphooxymethyl)pyrimidine. ATP + 4-Amino-5-hydroxymethyl-2-methylpyrimidine <=> ADP + 4-Amino-2-methyl-5-(phosphooxymethyl)pyrimidine (R03471, EC 2.7.1.49). Catalysed by hydroxymethylpyrimidine/phosphomethylpyrimidine kinase: thiD.
3) 4-Amino-2-methyl-5-(phosphooxymethyl)pyrimidine <=> 4-Amino-5-hydroxymethyl-2-methylpyrimidine diphosphate. Reaction R04509 (thiD), as in step 4 of reaction sequence 49.
4) 4-Amino-5-hydroxymethyl-2-methylpyrimidine diphosphate + 4-Methyl-5-(2-phosphooxyethyl)thiazole <=> Thiamin monophosphate. 4-Amino-5-hydroxymethyl-2-methylpyrimidine diphosphate + 4-Methyl-5-(2-phosphooxyethyl)thiazole <=> Diphosphate + Thiamin monophosphate (R03223, EC 2.5.1.3). Catalysed by thiamine-phosphate pyrophosphorylase: thiE.

## Reaction sequence 51 (genes listed for only part of it)
1) 3-Phospho-D-glycerate <=> 3-Phosphonooxypyruvate. Reaction R01513.
2) 3-Phosphonooxypyruvate <=> O-Phospho-L-serine. O-Phospho-L-serine + 2-Oxoglutarate <=> 3-Phosphonooxypyruvate + L-Glutamate (R04173, EC 2.6.1.52). Catalysed by phosphoserine aminotransferase: serC (L1857_33795).
3) O-Phospho-L-serine <=> L-Serine. O-Phospho-L-serine + H2O <=> L-Serine + Orthophosphate (R00582, EC 3.1.3.3). Catalysed by phosphoserine phosphatase: serB (L1857_09615).

## Reaction sequence 52 (genes listed for only part of it)
1) Propanoyl-CoA <=> (S)-Methylmalonyl-CoA. Reaction R01859.
2) (S)-Methylmalonyl-CoA <=> (R)-Methylmalonyl-CoA. (R)-Methylmalonyl-CoA <=> (S)-Methylmalonyl-CoA (R02765, EC 5.1.99.1). Catalysed by methylmalonyl-CoA/ethylmalonyl-CoA epimerase: mce (L1857_30630).
3) (R)-Methylmalonyl-CoA <=> Succinyl-CoA (R00833, EC 5.4.99.2). Catalysed by methylmalonyl-CoA mutase: L1857_06810, scpA (L1857_06815).

## Reaction sequence 53
1) Nitrate <=> Nitrite. Nitrite + Acceptor + H2O <=> Nitrate + Reduced acceptor (R00798, EC 1.7.99.-). Catalysed by assimilatory nitrate reductase electron transfer subunit: L1857_07655.
2) Nitrite <=> Ammonia. Ammonia + 3 NAD+ + 2 H2O <=> Nitrite + 3 NADH + 3 H+ (R00787, EC 1.7.1.15). Catalysed by nitrite reductase (NADH) large subunit: nirB (L1857_07665); nitrite reductase (NADH) small subunit: nirD (L1857_07670).

## Reaction sequence 54 (genes listed for only part of it)
1) Catechol <=> cis,cis-Muconate. Catechol + Oxygen <=> cis,cis-Muconate (R00817, EC 1.13.11.1). Catalysed by catechol 1,2-dioxygenase: catA (L1857_13565).
2) cis,cis-Muconate <=> (S)-5-Oxo-2,5-dihydrofuran-2-acetate. Reaction R06989.
3) (S)-5-Oxo-2,5-dihydrofuran-2-acetate <=> 2-Oxo-2,3-dihydrofuran-5-acetate. Reaction R06990.
4) 2-Oxo-2,3-dihydrofuran-5-acetate <=> 3-Oxoadipate. 2-Oxo-2,3-dihydrofuran-5-acetate + H2O <=> 3-Oxoadipate (R02991, EC 3.1.1.24). Catalysed by 3-oxoadipate enol-lactonase: pcaD (L1857_29940).

## Further reactions
* Acetyl-[acyl-carrier protein] + Malonyl-[acyl-carrier protein] <=> Acetoacetyl-[acp]. Acetyl-[acyl-carrier protein] + Malonyl-[acyl-carrier protein] <=> Acetoacetyl-[acp] + CO2 + Acyl-carrier protein (R04355, EC 2.3.1.179). Catalysed by 3-oxoacyl-[acyl-carrier-protein] synthase II: L1857_00350.
* Butyryl-[acp] + Malonyl-[acyl-carrier protein] <=> 3-Oxohexanoyl-[acp]. Butyryl-[acp] + Malonyl-[acyl-carrier protein] <=> 3-Oxohexanoyl-[acp] + CO2 + Acyl-carrier protein (R04952, EC 2.3.1.179). Catalysed by 3-oxoacyl-[acyl-carrier-protein] synthase II: L1857_00350.
* Hexanoyl-[acp] + Malonyl-[acyl-carrier protein] <=> 3-Oxooctanoyl-[acp]. Hexanoyl-[acp] + Malonyl-[acyl-carrier protein] <=> 3-Oxooctanoyl-[acp] + CO2 + Acyl-carrier protein (R04957, EC 2.3.1.179). Catalysed by 3-oxoacyl-[acyl-carrier-protein] synthase II: L1857_00350.
* Octanoyl-[acp] + Malonyl-[acyl-carrier protein] <=> 3-Oxodecanoyl-[acp]. Octanoyl-[acp] + Malonyl-[acyl-carrier protein] <=> 3-Oxodecanoyl-[acp] + CO2 + Acyl-carrier protein (R04960, EC 2.3.1.179). Catalysed by 3-oxoacyl-[acyl-carrier-protein] synthase II: L1857_00350.
* Decanoyl-[acp] + Malonyl-[acyl-carrier protein] <=> 3-Oxododecanoyl-[acp]. Decanoyl-[acp] + Malonyl-[acyl-carrier protein] <=> 3-Oxododecanoyl-[acp] + CO2 + Acyl-carrier protein (R04963, EC 2.3.1.179). Catalysed by 3-oxoacyl-[acyl-carrier-protein] synthase II: L1857_00350.
* Dodecanoyl-[acyl-carrier protein] + Malonyl-[acyl-carrier protein] <=> 3-Oxotetradecanoyl-[acp]. Dodecanoyl-[acyl-carrier protein] + Malonyl-[acyl-carrier protein] <=> 3-Oxotetradecanoyl-[acp] + CO2 + Acyl-carrier protein (R04726, EC 2.3.1.179). Catalysed by 3-oxoacyl-[acyl-carrier-protein] synthase II: L1857_00350.
* Tetradecanoyl-[acp] + Malonyl-[acyl-carrier protein] <=> 3-Oxohexadecanoyl-[acp]. Tetradecanoyl-[acp] + Malonyl-[acyl-carrier protein] <=> 3-Oxohexadecanoyl-[acp] + CO2 + Acyl-carrier protein (R04968, EC 2.3.1.179). Catalysed by 3-oxoacyl-[acyl-carrier-protein] synthase II: L1857_00350.
* 3-Hydroxypropionyl-CoA <=> Propenoyl-CoA. 3-Hydroxypropionyl-CoA <=> Propenoyl-CoA + H2O (R03045, EC 4.2.1.17). Catalysed by 3-hydroxyacyl-CoA dehydrogenase / enoyl-CoA hydratase / 3-hydroxybutyryl-CoA epimerase: L1857_31510.
* Long-chain trans-2-enoyl-[acyl-carrier protein] => Long-chain acyl-[acyl-carrier protein]. Long-chain acyl-[acyl-carrier protein] + NAD+ <=> Long-chain trans-2-enoyl-[acyl-carrier protein] + NADH + H+ (R13261, EC 1.3.1.118). Catalysed by meromycolic acid enoyl-[acyl-carrier protein] reductase: fabI (L1857_20700).
* Very-long-chain trans-2-enoyl-[acyl-carrier protein] => Very-long-chain acyl-[acyl-carrier protein]. Very-long-chain acyl-[acyl-carrier protein] + NAD+ <=> Very-long-chain trans-2-enoyl-[acyl-carrier protein] + NADH + H+ (R13265, EC 1.3.1.118). Catalysed by meromycolic acid enoyl-[acyl-carrier protein] reductase: fabI.
* Ultra-long-chain mono-unsaturated trans-2-enoyl-[acyl-carrier protein] <=> Ultra-long-chain mono-unsaturated acyl-[acyl-carrier protein]. Ultra-long-chain mono-unsaturated acyl-[acyl-carrier protein] + NAD+ <=> Ultra-long-chain mono-unsaturated trans-2-enoyl-[acyl-carrier protein] + NADH + H+ (R13269, EC 1.3.1.118). Catalysed by meromycolic acid enoyl-[acyl-carrier protein] reductase: fabI.
* Ultra-long-chain di-unsaturated trans-2-enoyl-[acyl-carrier protein] <=> Ultra-long-chain di-unsaturated acyl-[acyl-carrier protein]. Ultra-long-chain di-unsaturated acyl-[acyl-carrier protein] + NAD+ <=> Ultra-long-chain di-unsaturated trans-2-enoyl-[acyl-carrier protein] + NADH + H+ (R13273, EC 1.3.1.118). Catalysed by meromycolic acid enoyl-[acyl-carrier protein] reductase: fabI.
* 4-Hydroxy-2-oxopentanoate <=> Pyruvate + Acetaldehyde. Acetaldehyde + Pyruvate <=> 4-Hydroxy-2-oxopentanoate (R00750, EC 4.1.3.39). Catalysed by 4-hydroxy 2-oxovalerate aldolase: dmpG (L1857_17775).
* 3-Oxo-OPC8-CoA <=> OPC6-CoA. OPC6-CoA + Acetyl-CoA <=> CoA + 3-Oxo-OPC8-CoA (R07891, EC 2.3.1.16). Catalysed by acetyl-CoA acyltransferase: L1857_22650, L1857_24980.
* 3-Oxo-OPC6-CoA <=> OPC4-CoA. OPC4-CoA + Acetyl-CoA <=> CoA + 3-Oxo-OPC6-CoA (R07895, EC 2.3.1.16). Catalysed by acetyl-CoA acyltransferase: L1857_22650, L1857_24980.
* 3-Oxo-OPC4-CoA <=> (+)-7-Isojasmonic acid CoA. (+)-7-Isojasmonic acid CoA + Acetyl-CoA <=> CoA + 3-Oxo-OPC4-CoA (R07899, EC 2.3.1.16). Catalysed by acetyl-CoA acyltransferase: L1857_22650, L1857_24980.
* Pyruvate <=> Oxaloacetate. ATP + Pyruvate + HCO3- <=> ADP + Orthophosphate + Oxaloacetate (R00344, EC 6.4.1.1). Catalysed by pyruvate carboxylase: L1857_10410.
* Succinate <=> Succinyl-CoA. ATP + Succinate + CoA <=> ADP + Orthophosphate + Succinyl-CoA (R00405, EC 6.2.1.5). Catalysed by succinyl-CoA synthetase alpha subunit: sucD (L1857_06390); succinyl-CoA synthetase beta subunit: sucC (L1857_06385).
* Succinyl-CoA <=> 2-Oxoglutarate. 2 Reduced ferredoxin + Succinyl-CoA + CO2 + 2 H+ <=> 2 Oxidized ferredoxin + 2-Oxoglutarate + CoA (R01197, EC 1.2.7.11, 1.2.7.3). Catalysed by 2-oxoglutarate/2-oxoacid ferredoxin oxidoreductase subunit beta: L1857_05115.
* (2S)-Ethylmalonyl-CoA <=> (2R)-Ethylmalonyl-CoA (R09979, EC 5.1.99.1). Catalysed by methylmalonyl-CoA/ethylmalonyl-CoA epimerase: mce.
* (2R)-Ethylmalonyl-CoA <=> (2S)-Methylsuccinyl-CoA (R09292, EC 5.4.99.63). Catalysed by ethylmalonyl-CoA mutase: L1857_09475.
* 2-Oxoglutarate <=> L-Glutamate. L-Glutamate + NADP+ + H2O <=> 2-Oxoglutarate + Ammonia + NADPH + H+ (R00248, EC 1.4.1.13, 1.4.1.3). Catalysed by glutamate dehydrogenase (NAD(P)+): L1857_08865; glutamate synthase (NADPH) large chain: gltB (L1857_28120), gltB (L1857_30195).
* D-Erythrose 4-phosphate + Glycerone phosphate <=> Sedoheptulose 1,7-bisphosphate. Sedoheptulose 1,7-bisphosphate <=> Glycerone phosphate + D-Erythrose 4-phosphate (R01829, EC 4.1.2.13). Catalysed by fructose-bisphosphate aldolase, class II: fbaA.
* S-Adenosyl-L-methionine <=> S-Adenosylmethioninamine. S-Adenosyl-L-methionine + H+ <=> S-Adenosylmethioninamine + CO2 (R00178, EC 4.1.1.50). Catalysed by S-adenosylmethionine decarboxylase: speD (L1857_27120).
* 5'-Methylthioadenosine <=> S-Methyl-5-thio-D-ribose 1-phosphate. 5'-Methylthioadenosine + Orthophosphate <=> Adenine + S-Methyl-5-thio-D-ribose 1-phosphate (R01402, EC 2.4.2.28). Catalysed by purine-nucleoside/S-methyl-5'-thioadenosine phosphorylase / adenosine deaminase: pgeF.
* S-Methyl-5-thio-D-ribose 1-phosphate <=> S-Methyl-5-thio-D-ribulose 1-phosphate (R04420, EC 5.3.1.23). Catalysed by methylthioribose-1-phosphate isomerase: mtnA (L1857_30100).
* Cobalt-precorrin 4 <=> Cobalt-precorrin 5A. Cobalt-precorrin 4 + S-Adenosyl-L-methionine <=> Cobalt-precorrin 5A + S-Adenosyl-L-homocysteine (R05810, EC 2.1.1.271). Catalysed by precorrin-4/cobalt-precorrin-4 C11-methyltransferase: cobM (L1857_30275).
* Cobalt-dihydro-precorrin 6 <=> Cobalt-precorrin 7. Cobalt-dihydro-precorrin 6 + S-Adenosyl-L-methionine <=> Cobalt-precorrin 7 + S-Adenosyl-L-homocysteine + CO2 (R07774, EC 2.1.1.196). Catalysed by precorrin-6B C5,15-methyltransferase / cobalt-precorrin-6B C5,C15-methyltransferase: cbiE (L1857_30270).
* Cobalt-precorrin 7 <=> Cobalt-precorrin 8. Cobalt-precorrin 7 + S-Adenosyl-L-methionine <=> Cobalt-precorrin 8 + S-Adenosyl-L-homocysteine (R07775, EC 2.1.1.289). Catalysed by precorrin-6B C5,15-methyltransferase / cobalt-precorrin-6B C5,C15-methyltransferase: cbiE.
* Cobyrinate <=> Cob(II)yrinate a,c diamide. Cobyrinate + 2 L-Glutamine + 2 ATP + 2 H2O <=> Cob(II)yrinate a,c diamide + 2 L-Glutamate + 2 ADP + 2 Orthophosphate (R05815, EC 6.3.5.11). Catalysed by cobyrinic acid a,c-diamide synthase: L1857_30255.
* 15-cis-Phytoene <=> all-trans-Phytofluene. 15-cis-Phytoene + Acceptor <=> all-trans-Phytofluene + Reduced acceptor (R09692, EC 1.3.99.28, 1.3.99.29, 1.3.99.31). Catalysed by phytoene desaturase: crtI (L1857_19495).
* all-trans-Phytofluene <=> all-trans-zeta-Carotene. all-trans-Phytofluene + Acceptor <=> all-trans-zeta-Carotene + Reduced acceptor (R04787, EC 1.3.99.28, 1.3.99.29, 1.3.99.31). Catalysed by phytoene desaturase: crtI.
* all-trans-zeta-Carotene <=> all-trans-Neurosporene. all-trans-zeta-Carotene + Reduced acceptor + Oxygen <=> all-trans-Neurosporene + 2 H2O + Acceptor (R04798, EC 1.3.99.26, 1.3.99.28, 1.3.99.31). Catalysed by phytoene desaturase: crtI.
* all-trans-Neurosporene <=> Lycopene. all-trans-Neurosporene + Reduced acceptor + Oxygen <=> Lycopene + Acceptor + 2 H2O (R04800, EC 1.3.99.26, 1.3.99.31). Catalysed by phytoene desaturase: crtI.
* 5-Aminopentanoate <=> 5-Oxopentanoate. 5-Aminopentanoate + 2-Oxoglutarate <=> 5-Oxopentanoate + L-Glutamate (R02274, EC 2.6.1.48). Catalysed by 4-aminobutyrate aminotransferase / (S)-3-amino-2-methylpropionate transaminase / 5-aminovalerate transaminase: gabT (L1857_17020).
* (S)-2-Hydroxyglutarate <=> 2-Oxoglutarate. (S)-2-Hydroxyglutarate + Quinone <=> 2-Oxoglutarate + Hydroquinone (R12217, EC 1.1.5.13). Catalysed by (S)-2-hydroxyglutarate dehydrogenase: lhgO (L1857_03500).
* Glutaryl-CoA <=> Crotonoyl-CoA. Glutaryl-CoA + Electron-transferring flavoprotein <=> Crotonoyl-CoA + Reduced electron-transferring flavoprotein + CO2 (R02488, EC 1.3.8.6). Catalysed by glutaryl-CoA dehydrogenase: L1857_11490.
* Chorismate <=> Isochorismate (R01717, EC 5.4.4.2). Catalysed by isochorismate synthase: L1857_33580.

This pathway is Metabolic pathways - Amycolatopsis thermalba.
KEGG pathway athm01100
